AGORA2 Escherichia coli DEC4B: Cell wall biosynthesis
Organism: Escherichia coli DEC4B
39 reactions and 36 genes.

- CMP + 2 H+ + Plasmenylethanolamine <-> 1-Alkenyl-2-acylglycerol + CDP-ethanolamine(1-) in the cytosol. R07384, encoded by WP_000964134.1 or BC31_RS01085.
- Ethanolamine -> Acetaldehyde + Ammonium in the cytosol. Ethanolamine ammonia-lyase (EC 4.3.1.7), encoded by BC31_RS11560 or (WP_000372370.1 or BC31_RS11565) or (BC31_RS19695 or WP_000423729.1).
- Ethanolamine + phosphate -> (2-Aminoethyl)phosphonate + Hydrogen peroxide in the cytosol. Ethanolamine phosphorylase (EC 4.99.1.-), encoded by BC31_RS07365.
- Acetyl-CoA + D-Glucosamine 1-phosphate -> N-Acetyl-D-glucosamine 1-phosphate + CoA + H+ in the cytosol. glucosamine-1-phosphate N-acetyltransferase (EC 2.3.1.157), encoded by 868150.3.4704_5_4.peg.
- ATP + Ammonium + Undecaprenyl-diphospho-N-acetylmuramoyl-(N-acetylglucosamine)-L-alanyl-D-glutamyl-L-lysyl-D-alanyl-D-alanine -> ADP + H+ + phosphate + Undecaprenyl-diphospho-N-acetylmuramoyl-(N-acetylglucosamine)-L-alanyl-D-glutaminyl-L-lysyl-D-alanyl-D-alanine in the cytosol. glutamine synthetase (uaaAgld) (EC 6.3.1.2), encoded by BC31_RS04125.
- 3-hydroxyadipyl-CoA + NAD+ -> 2 H+ + NADH + 3-Oxoadipyl-CoA in the cytosol. 3-hydroxybutyryl-CoA dehydrogenase (EC 1.1.1.157), no gene assigned.
- Glycerol 3-phosphate + fa6coa,Iso-C16:0 CoA Isohexadecanoyl-CoA <-> 1-hexadecanoyl-sn-glycerol 3-phosphate + CoA in the cytosol. Hexadecanoyl(palmitoyl)-glycerol-3-phosphate O-acyltransferase, encoded by (WP_001272796.1 or BC31_RS03255) or (BC31_RS08750 and BC31_RS20145).
- D-Glucosamine 1-phosphate <-> D-Glucosamine 6-phosphate in the cytosol. phosphoglucosamine mutase (EC 5.4.2.10), encoded by 868150.3.4043_3.peg.
- Glycerol 3-phosphate + Stearoyl-CoA (n-C18:0CoA) -> 1-octadecanoyl-sn-glycerol 3-phosphate + CoA in the cytosol. Stearoyl-glycerol-3-phosphate O-acyltransferase, encoded by (WP_001272796.1 or BC31_RS03255) or (BC31_RS20145 and BC31_RS08750).
- Glycerol 3-phosphate + Tetradecanoyl-CoA (n-C14:0CoA) <-> 1-tetradecanoyl-sn-glycerol 3-phosphate + CoA in the cytosol. Tetradecanoyl-CoA(myristoyl)-glycerol-3-phosphate O-acyltransferase, encoded by (BC31_RS03255 or WP_001272796.1) or (BC31_RS20145 and BC31_RS08750).
- dTDP-4-dehydro-6-deoxy-alpha-D-glucose(2-) + L-glutamate -> 2-Oxoglutarate + dTDP-4-amino-4,6-dideoxy-D-galactose in the cytosol. dTDP-4-amino-4,6-dideoxy-D-glucose transaminase (EC 2.6.1.59), encoded by BC31_RS04540.
- Acetyl-CoA + dTDP-4-amino-4,6-dideoxy-D-galactose -> CoA + dTDP-4-acetamido-4,6-dideoxy-D-galactose + H+ in the cytosol. dTDP-4-amino-4,6-dideoxy-D-glucose acetyltransferase (EC 2.3.1.210), encoded by BC31_RS04545.
- dTDP-4-dehydro-6-deoxy-alpha-D-glucose(2-) -> dTDP-4-dehydro-6-deoxy-L-mannose(2-) in the cytosol. DTDP-4-Dehydrorhamnose 3, 5-Epimerase (EC 5.1.3.13), no gene assigned.
- Myristoyllipoteichoic acid (n=24), linked, unsubstituted + 24 UDP-N-acetyl-alpha-D-glucosamine(2-) <-> 24 H+ + Myristoyllipoteichoic acid (n=24), linked, N-acetyl-D-glucosamine + 24 UDP in the cytosol. myristoyl-lipoteichoic acid synthesis (n=24), linked, N-acetylglucosamine substituted (EC 2.7.8.-), encoded by BC31_RS04575.
- Palmitoyllipoteichoic acid (n=24), linked, unsubstituted + 24 UDP-N-acetyl-alpha-D-glucosamine(2-) <-> 24 H+ + Palmitoyllipoteichoic acid (n=24), linked, N-acetyl-D-glucosamine + 24 UDP in the cytosol. palmitoyl-lipoteichoic acid synthesis (n=24), linked, N-acetylglucosamine substituted (EC 2.7.8.-), encoded by BC31_RS04575.
- Stearoyllipoteichoic acid (n=24), linked, unsubstituted + 24 UDP-N-acetyl-alpha-D-glucosamine(2-) <-> 24 H+ + Stearoyllipoteichoic acid (n=24), linked, N-acetyl-D-glucosamine + 24 UDP in the cytosol. stearoyl-lipoteichoic acid synthesis (n=24), linked, N-acetylglucosamine substituted (EC 2.7.8.-), encoded by BC31_RS04575.
- Anteisopentadecanoyllipoteichoic acid (n=24), linked, unsubstituted + 24 UDP-N-acetyl-alpha-D-glucosamine(2-) <-> Anteisopentadecanoyllipoteichoic acid (n=24), linked, N-acetyl-D-glucosamine + 24 H+ + 24 UDP in the cytosol. anteisopentadecanoyl-lipoteichoic acid synthesis (n=24), linked, N-acetylglucosamine substituted (EC 2.7.8.-), encoded by BC31_RS04575.
- Anteisoheptadecanoyllipoteichoic acid (n=24), linked, unsubstituted + 24 UDP-N-acetyl-alpha-D-glucosamine(2-) <-> Anteisoheptadecanoyllipoteichoic acid (n=24), linked, N-acetyl-D-glucosamine + 24 H+ + 24 UDP in the cytosol. anteisoheptadecanoyl-lipoteichoic acid synthesis (n=24), linked, N-acetylglucosamine substituted (EC 2.7.8.-), encoded by BC31_RS04575.
- Isotetradecanoyllipoteichoic acid (n=24), linked, unsubstituted + 24 UDP-N-acetyl-alpha-D-glucosamine(2-) <-> 24 H+ + Isotetradecanoyllipoteichoic acid (n=24), linked, N-acetyl-D-glucosamine + 24 UDP in the cytosol. isotetradecanoyl-lipoteichoic acid synthesis (n=24), linked, N-acetylglucosamine substituted (EC 2.7.8.-), encoded by BC31_RS04575.
- Isopentadecanoyllipoteichoic acid (n=24), linked, unsubstituted + 24 UDP-N-acetyl-alpha-D-glucosamine(2-) <-> 24 H+ + Isopentadecanoyllipoteichoic acid (n=24), linked, N-acetyl-D-glucosamine + 24 UDP in the cytosol. isopentadecanoyl-lipoteichoic acid synthesis (n=24), linked, N-acetylglucosamine substituted (EC 2.7.8.-), encoded by BC31_RS04575.
- Isohexadecanoyllipoteichoic acid (n=24), linked, unsubstituted + 24 UDP-N-acetyl-alpha-D-glucosamine(2-) <-> 24 H+ + Isohexadecanoyllipoteichoic acid (n=24), linked, N-acetyl-D-glucosamine + 24 UDP in the cytosol. isohexadecanoyl-lipoteichoic acid synthesis (n=24), linked, N-acetylglucosamine substituted (EC 2.7.8.-), encoded by BC31_RS04575.
- Isoheptadecanoyllipoteichoic acid (n=24), linked, unsubstituted + 24 UDP-N-acetyl-alpha-D-glucosamine(2-) <-> 24 H+ + Isoheptadecanoyllipoteichoic acid (n=24), linked, N-acetyl-D-glucosamine + 24 UDP in the cytosol. isoheptadecanoyl-lipoteichoic acid synthesis (n=24), linked, N-acetylglucosamine substituted (EC 2.7.8.-), encoded by BC31_RS04575.
- H+ + NADPH + UDP-N-acetyl-3-O-(1-carboxyvinyl)-D-glucosamine -> NADP+ + UDP-N-acetylmuramate in the cytosol. UDP-N-acetylenolpyruvoylglucosamine reductase (EC 1.1.1.158), encoded by BC31_RS00315 or WP_001016661.1.
- L-alanine + ATP + UDP-N-acetylmuramate -> ADP + H+ + phosphate + UDP-N-acetylmuramoyl-L-alanine in the cytosol. UDP-N-acetylmuramoyl-L-alanine synthetase (EC 6.3.2.8), encoded by BC31_RS01065 or (WP_000044848.1 or WP_000919231.1).
- ATP + D-Glutamate + UDP-N-acetylmuramoyl-L-alanine -> ADP + H+ + phosphate + UDP-N-acetylmuramoyl-L-alanyl-D-glutamate in the cytosol. UDP-N-acetylmuramoyl-L-alanyl-D-glutamate synthetase (EC 6.3.2.9), encoded by BC31_RS01080.
- ATP + L-lysine + UDP-N-acetylmuramoyl-L-alanyl-D-glutamate <-> ADP + H+ + phosphate + UDP-N-acetylmuramoyl-L-alanyl-alpha-D-glutamyl-L-lysine in the cytosol. UDP-N-acetylmuramoyl-L-alanyl-D-glutamate:L-lysine ligase, encoded by WP_000192748.1 or BC31_RS09495.
- meso-2,6-Diaminoheptanedioate + ATP + UDP-N-acetylmuramoyl-L-alanyl-D-glutamate -> ADP + H+ + phosphate + UDP-N-acetylmuramoyl-L-alanyl-D-gamma-glutamyl-meso-2,6-diaminopimelate in the cytosol. UDP-N-acetylmuramoyl-L-alanyl-D-glutamyl-meso-2,6-diaminopimelate synthetase (EC 6.3.2.13), encoded by BC31_RS01095.
- D-Alanyl-D-alanine + ATP + UDP-N-acetylmuramoyl-L-alanyl-D-gamma-glutamyl-meso-2,6-diaminopimelate -> ADP + H+ + phosphate + UDP-N-acetylmuramoyl-L-alanyl-D-glutamyl-meso-2,6-diaminopimeloyl-D-alanyl-D-alanine in the cytosol. UDP-N-acetylmuramoyl-L-alanyl-D-glutamyl-meso-2,6-diaminopimeloyl-D-alanyl-D-alanine synthetase (EC 6.3.2.15), no gene assigned.
- Undecaprenyl phosphate + UDP-N-acetylmuramoyl-L-alanyl-D-glutamyl-meso-2,6-diaminopimeloyl-D-alanyl-D-alanine -> Undecaprenyl-diphospho-N-acetylmuramoyl-L-alanyl-D-glutamyl-meso-2,6-diaminopimeloyl-D-alanyl-D-alanine + UMP in the cytosol. phospho-N-acetylmuramoyl-pentapeptide-transferase (meso-2,6-diaminopimelate) (EC 2.7.8.13), encoded by BC31_RS01085 or WP_000964134.1.
- UDP-N-acetyl-alpha-D-glucosamine(2-) + Undecaprenyl-diphospho-N-acetylmuramoyl-L-alanyl-D-glutamyl-meso-2,6-diaminopimeloyl-D-alanyl-D-alanine -> H+ + Undecaprenyl-diphospho-N-acetylmuramoyl-(N-acetylglucosamine)-L-ala-D-glu-meso-2,6-diaminopimeloyl-D-ala-D-ala + UDP in the cytosol. UDP-N-acetylglucosamine-N-acetylmuramyl-(pentapeptide)pyrophosphoryl-undecaprenol N-acetylglucosamine transferase (EC 2.4.1.227), encoded by WP_001275836.1 or BC31_RS01070.
- ATP + Ammonium + Undecaprenyl-diphospho-N-acetylmuramoyl-(N-acetylglucosamine)-L-ala-D-glu-meso-2,6-diaminopimeloyl-D-ala-D-ala -> ADP + H+ + phosphate + Undecaprenyl-diphospho-N-acetylmuramoyl-(N-acetylglucosamine)-L-alanyl-D-glutaminyl-meso-2,6-diaminopimeloyl-D-alanyl-D-alanine in the cytosol. glutamine synthetase (uaagmda) (EC 6.3.1.2), encoded by BC31_RS04125.
- Peptidoglycan polymer (n-1 subunits) + H+ + Undecaprenyl-diphospho-N-acetylmuramoyl-(N-acetylglucosamine)-L-ala-D-glu-meso-2,6-diaminopimeloyl-D-ala-D-ala -> Peptidoglycan polymer (n subunits) + CO2 + Undecaprenyl diphosphate in the cytosol. Peptidoglycan subunit synthesis, encoded by BC31_RS07265 or BC31_RS25730.
- H2O + Undecaprenyl diphosphate -> H+ + phosphate + Undecaprenyl phosphate in the cytosol. undecaprenyl-diphosphatase (EC 3.6.1.27), encoded by WP_001281927.1 or BC31_RS08760 or WP_001301859.1.
- UDP-N-acetyl-alpha-D-glucosamine(2-) + Undecaprenyl phosphate -> UMP + Undecaprenyl diphospho N-acetyl-glucosamine in the cytosol. UDP-N-acetylglucosamine:undecaprenylphosphate N-acetylglucosamine -1-phosphate transferase (EC 2.7.8.33), encoded by BC31_RS04575.
- UDP-N-acetylmuramoyl-L-alanyl-gamma-D-glutamyl-L-lysyl-D-alanyl-D-alanine + Undecaprenyl phosphate -> Undecaprenyl-diphospho-N-acetylmuramoyl-L-alanyl-gamma-D-glutamyl-L-lysyl-D-alanyl-D-alanine + UMP in the cytosol. phospho-N-acetylmuramoyl-pentapeptide-transferase (gamma-glutamate) (EC 2.7.8.13), encoded by BC31_RS01085 or WP_000964134.1.
- Undecaprenyl-diphospho-N-acetylmuramoyl-L-alanyl-gamma-D-glutamyl-L-lysyl-D-alanyl-D-alanine + UDP-N-acetyl-alpha-D-glucosamine(2-) -> H+ + Undecaprenyl-diphospho-N-acetylmuramoyl-(N-acetylglucosamine)-L-alanyl-gamma-D-glutamyl-L-lysyl-D-alanyl-D-alanine + UDP in the cytosol. UDP-N-acetylglucosamine-N-acetylmuramyl-(pentapeptide)pyrophosphoryl-undecaprenol N-acetylglucosamine transferase (EC 2.4.1.227), encoded by WP_001275836.1 or BC31_RS01070.
- ATP + Ammonium + Undecaprenyl-diphospho-N-acetylmuramoyl-(N-acetylglucosamine)-L-alanyl-gamma-D-glutamyl-L-lysyl-D-alanyl-D-alanine -> ADP + H+ + phosphate + Undecaprenyl-diphospho-N-acetylmuramoyl-(N-acetylglucosamine)-L-alanyl-D-isoglutaminyl-L-lysyl-D-alanyl-D-alanine in the cytosol. glutamine synthetase (uaaGgla) (EC 6.3.1.2), encoded by BC31_RS04125.
- Farnesyl diphosphate + 8 Isopentenyl diphosphate -> 8 Diphosphate + Undecaprenyl diphosphate in the cytosol. Undecaprenyl diphosphate synthase (EC 2.5.1.31), encoded by BC31_RS25615.
- 2-Octaprenyl-6-methoxy-1,4-benzoquinone + S-Adenosyl-L-methionine -> 2-Octaprenyl-3-methyl-6-methoxy-1,4-benzoquinone + S-Adenosyl-L-homocysteine + H+ in the cytosol. URFGTT (EC 2.1.1.-), encoded by 868150.3.4910_13.peg.